2702.105 (emmamglass/Gardnerella_Pangenome): Starch and sucrose metabolism
Organism: Gardnerella vaginalis
15 reactions and 22 genes.
The model file names no subsystems; reactions are grouped by the subsystem or pathway that their identifiers have in BiGG, VMH, KEGG or MetaCyc, so a group may be only a fragment of its pathway.
Gene identifiers with a prefix, such as aft:BBF96_01660, appear to be sequence matches in KEGG and can belong to other species.

1. R06088 (rxn28256_c), EC 3.2.1.20, 3.2.1.26, 3.2.1.48
   H2O + Sucrose ⇌ FRUCTOSE + ALPHA-D-GLUCOSE  (cytosol)
   Genes: aft:BBF96_01660 or ane:AN27039_2097 or bfr:BF1397

2. maltose glucohydrolase (rxn32595_c), EC 3.2.1.20
   Maltose + H2O ⇌ 2 ALPHA-D-GLUCOSE  (cytosol)
   Genes: aft:BBF96_01660 or ane:AN27039_2097 or bfr:BF1397

3. Maltose:phosphate 1-beta-D-glucosyltransferase (rxn15222_c), EC 2.4.1.8
   beta-D-Glucose 1-phosphate + ALPHA-D-GLUCOSE → Phosphate + Maltose  (cytosol)
   Genes: cale:FDN13_04460

4. Glycoside Hydrolase Family 77 Protein, Located In Cytosol (rxn34307_c), EC 2.4.1.25
   Maltose ⇌ D-Glucose + Amylose  (cytosol)
   Genes: gvg:HMPREF0421_20237 or thf:MA03_05655 or gvg:HMPREF0421_21288

5. D-Glucoside glucohydrolase (rxn06403_c), EC 3.2.1.21
   D-Glucoside + H2O ⇌ ROH + D-Glucose  (cytosol)
   Genes: now:GBF35_11770 or noa:BKM31_32915

6. 1,4-alpha-D-Glucan:orthophosphate alpha-D-glucosyltransferase (rxn31426_c), EC 2.4.1.1
   Amylose + Glucose-1-phosphate ⇌ Starch + Phosphate  (cytosol)
   Genes: gvg:HMPREF0421_20237 or gvg:HMPREF0421_21227 or gvg:HMPREF0421_20239 or thf:MA03_05655 or gvg:HMPREF0421_20150 or gvg:HMPREF0421_21288

7. R09995 (rxn16841_c)
   H2O + Starch ⇌ TRHL  (cytosol)
   Genes: gvg:HMPREF0421_20568

8. Maltose alpha-D-glucosylmutase (rxn15226_c), EC 5.4.99.16
   Maltose ⇌ TRHL  (cytosol)
   Genes: gvg:HMPREF0421_20243

9. Isomaltose 6-alpha-D-glucanohydrolase (rxn15233_c), EC 3.2.1.10
   Brachiose + H2O ⇌ beta-D-Glucose + ALPHA-D-GLUCOSE  (cytosol)
   Genes: gvg:HMPREF0421_20204

10. Cellobiose Glucohydrolase (rxn33580_c), EC 3.2.1.21
   CELB + H2O ⇌ 2 beta-D-Glucose  (cytosol)
   Genes: now:GBF35_11770 or noa:BKM31_32915

11. Hexokinase (rxn38344_c), EC 2.7.1.1, 2.7.1.4
   ATP + FRUCTOSE ⇌ ADP + H+ + 6-O-phosphonato-beta-D-fructofuranose  (cytosol)
   Genes: gvh:HMPREF9231_0350

12. beta-D-Glucose 1-phosphate 1,6-phosphomutase (rxn01967_c), EC 5.4.2.6
   beta-D-Glucose 1-phosphate ⇌ beta-D-Glucose 6-phosphate  (cytosol)
   Genes: mbu:Mbur_1556 or aarg:Aargi30884_05980 or gvg:HMPREF0421_21248

13. Cyclomaltodextrin dextrin-hydrolase (decyclizing) (rxn06316_c), EC 3.2.1.54
   Cyclomaltodextrin + H2O ⇌ Maltodextrin  (cytosol)
   Genes: gvg:HMPREF0421_20921 or gvg:HMPREF0421_20224

14. 1,4-alpha-D-glucan glucohydrolase (rxn37973_c), EC 3.2.1.21, 3.2.1.3
   H2O → beta-D-Glucose  (cytosol)
   Genes: now:GBF35_11770 or noa:BKM31_32915

15. D-xylose xylohydrolase (rxn15194_c), EC 3.2.1.37
   H2O → beta-D-Xylose  (cytosol)
   Genes: hol:HORIV_58920